Aminoacyl-tRNA biosynthesis in Pongo abelii
Subsystem of Path2Models BMID000000140269, a genome-scale metabolic model of Pongo abelii. It holds 24 reactions and 41 genes.
The model assigns no subsystems; reactions are grouped by the KEGG pathway of their KEGG reaction, so a group may be only a fragment of its pathway. Arrows are two-way because the pipeline did not curate directions.

reaction | equation | compartment | EC | gene rule | PMID
MNXR55425_i: 10-Formyltetrahydrofolate:L-methionyl-tRNA N-formyltransferase | (6S)-5,6,7,8-tetrahydrofolate + N-formylmethionyl-tRNA(fMet) <=> 10-formyltetrahydrofolate(2-) + Met-tRNA(Met) | intracellular | 2.1.2.9 | MTFMT | -
MNXR48613_i: L-Methionine:tRNAMet ligase (AMP-forming) | H(+) + diphosphate(3-) + AMP + Met-tRNA(Met) <=> ATP + L-methionine zwitterion + tRNA(Met) | intracellular | 6.1.1.10 | MARS1 or MARS2 | -
MNXR48752_i: L-glutamate:tRNA(Glu) ligase (AMP-forming) | ATP + L-glutamate + tRNA(Glu) <=> diphosphate(3-) + AMP + L-glutamyl-tRNA(Glu) | intracellular | 6.1.1.17, 6.1.1.24 | EPRS1 or EARS2 | -
MNXR48610_i: L-Isoleucine:tRNA(Ile) ligase (AMP-forming) | H(+) + diphosphate(3-) + AMP + L-isoleucyl-tRNA(Ile) <=> L-isoleucine zwitterion + ATP + tRNA(Ile) | intracellular | 6.1.1.5 | IARS1 or IARS2 | -
MNXR48605_i: L-Asparagine:tRNA(Asn) ligase (AMP-forming) | H(+) + diphosphate(3-) + AMP + Asn-tRNA(Asn) <=> L-asparagine zwitterion + ATP + tRNA(Asn) | intracellular | 6.1.1.22 | NARS1 or NARS2 | -
MNXR48609_i: L-Histidine:tRNA(His) ligase (AMP-forming) | H(+) + diphosphate(3-) + AMP + L-histidyl-tRNA(His) <=> L-histidine zwitterion + ATP + tRNA(His) | intracellular | 6.1.1.21 | HARS2 or HARS1 | -
MNXR48614_i: L-Phenylalanine:tRNA(Ala) ligase (AMP-forming) | H(+) + diphosphate(3-) + AMP + L-phenylalanyl-tRNA(Phe) <=> ATP + tRNA(Phe) + L-phenylalanine | intracellular | 6.1.1.20 | FARSA or FARSB or FARS2 | -
MNXR48603_i: L-Arginine:tRNA(Arg) ligase (AMP-forming) | 2 H(+) + diphosphate(3-) + AMP + Arg-tRNA(Arg) <=> ATP + L-argininium(1+) + tRNA(Arg) | intracellular | 6.1.1.19 | RARS1 or RARS2 | -
MNXR35885_i: L-Glutamine:tRNA(Gln) ligase (AMP-forming) | H(+) + diphosphate(3-) + AMP + Gln-tRNA(Gln) <=> ATP + L-glutamine zwitterion + tRNA(Gln) | intracellular | 6.1.1.18 | QARS1 | -
MNXR55176_i: L-Cysteine:tRNA(Cys) ligase (AMP-forming) | H(+) + ATP + L-cysteine zwitterion + tRNA(Cys) <=> diphosphate(3-) + AMP + L-cysteinyl-tRNA(Cys) | intracellular | 6.1.1.16 | CARS2 or CARS1 | -
MNXR48608_i: glycine:tRNA(Gly) ligase (AMP-forming) | H(+) + diphosphate(3-) + AMP + glycyl-tRNA(Gly) <=> glycine + ATP + tRNA(Gly) | intracellular | 6.1.1.14 | GARS1 | -
MNXR55086_i: L-Aspartate:tRNA(Asp) ligase (AMP-forming) | ATP + L-aspartate(1-) + tRNA(Asp) <=> diphosphate(3-) + AMP + L-aspartyl-tRNA(Asn) | intracellular | 6.1.1.12, 6.1.1.23 | DARS1 or DARS2 | -
MNXR48615_i: L-Serine:tRNA(Ser) ligase (AMP-forming) | H(+) + diphosphate(3-) + AMP + L-seryl-tRNA(Ser) <=> ATP + L-serine + tRNA(Ser) | intracellular | 6.1.1.11 | SARS2 or SARS1 | -
MNXR60695_i: L-serine:tRNASec ligase (AMP-forming) | H(+) + ATP + L-serine + tRNA(Sec) <=> diphosphate(3-) + AMP + L-seryl-tRNA(Sec) | intracellular | 6.1.1.11 | SARS2 or SARS1 | -
MNXR50045_i: L-Valine:tRNAVal ligase (AMP-forming) | H(+) + diphosphate(3-) + AMP + L-valyl-tRNA(Val) <=> L-valine zwitterion + ATP + tRNA(Val) | intracellular | 6.1.1.9 | VARS2 or VARS1 | -
MNXR39686_i: L-Alanine:tRNA(Ala) ligase (AMP-forming) | H(+) + diphosphate(3-) + AMP + Ala-tRNA(Ala) <=> ATP + L-alanine zwitterion + tRNA(Ala) | intracellular | 6.1.1.7 | AARS1 or AARS2 | -
MNXR55679_i: L-Lysine:tRNALys ligase (AMP-forming) | H(+) + ATP + L-lysinium(1+) + MNXM95609 <=> diphosphate(3-) + AMP + L-lysyl-tRNA(Lys) | intracellular | 6.1.1.6 | KARS1 | -
MNXR48611_i: L-Leucine:tRNA(Leu) ligase (AMP-forming) | H(+) + diphosphate(3-) + AMP + Leu-tRNA(Leu) <=> L-leucine zwitterion + ATP + tRNA(Leu) | intracellular | 6.1.1.4 | LARS2 or LARS1 | -
MNXR48616_i: L-Threonine:tRNA(Thr) ligase (AMP-forming) | H(+) + diphosphate(3-) + AMP + L-threonyl-tRNA(Thr) <=> L-threonine zwitterion + ATP + tRNA(Thr) | intracellular | 6.1.1.3 | TARS1 or TARS2 or TARS3 | -
MNXR48617_i: L-Tryptophan -tRNA(Trp) ligase (AMP-forming) | H(+) + diphosphate(3-) + AMP + L-tryptophyl-tRNA(Trp) <=> ATP + tRNA(Trp) + L-tryptophan zwitterion | intracellular | 6.1.1.2 | WARS1 or WARS2 | -
MNXR39679_i: L-Tyrosine:tRNA(Tyr) ligase (AMP-forming) | H(+) + diphosphate(3-) + AMP + L-tyrosyl-tRNA(Tyr) <=> ATP + L-tyrosine zwitterion + tRNA(Tyr) | intracellular | 6.1.1.1 | YARS1 or YARS2 | -
MNXR39691_i: L-proline:tRNA(Pro) ligase (AMP-forming) | H(+) + diphosphate(3-) + AMP + L-prolyl-tRNA(Pro) <=> L-proline + ATP + tRNA(Pro) | intracellular | 6.1.1.15 | EPRS1 or 100433582 | -
MNXR36495_i: L-seryl-tRNA(Sec) kinase | ATP + L-seryl-tRNA(Sec) <=> O-Phosphoseryl-tRNA(Sec) + ADP | intracellular | 2.7.1.164 | PSTK | -
MNXR60697_i: selenophosphate:O-phospho-L-seryl-tRNA(Sec) selenium transferase | selenophosphate + H2O + O-Phosphoseryl-tRNA(Sec) <=> 2 phosphate + L-selenocysteinyl-tRNA(Sec) | intracellular | 2.9.1.2 | SEPSECS | -

Genes: PSTK, SEPSECS, MTFMT, EPRS1, EARS2, IARS1, IARS2, NARS1, NARS2, HARS2, HARS1, FARSA, FARSB, FARS2, RARS1, RARS2, QARS1, CARS2, CARS1, GARS1, DARS1, DARS2, SARS2, SARS1, MARS1, MARS2, VARS2, VARS1, AARS1, AARS2, KARS1, LARS2, LARS1, TARS1, TARS2, TARS3, WARS1, WARS2, YARS1, YARS2, 100433582